AGORA 1.03 Anaerofustis stercorihominis DSM 17244: Aminosugar metabolism
Organism: Anaerofustis stercorihominis DSM 17244
6 reactions and 5 genes.

reaction | equation | compartment | EC | gene rule | PMID
Glutamine-Fructose-6-Phosphate Transaminase | D-Fructose 6-phosphate + L-glutamine → D-Glucosamine 6-phosphate + L-glutamate(1-) | cytosol | 2.6.1.16 | 6666666.58838.peg.2182 and 6666666.58838.peg.2183 | -
UDP-N-Acetylglucosamine Diphosphorylase | N-Acetyl-D-glucosamine 1-phosphate + H+ + UTP → Diphosphate + UDP-N-acetyl-alpha-D-glucosamine(2-) | cytosol | 2.7.7.23 | 6666666.58838.peg.2082 | -
UDP-N-acetylglucosamine 2-epimerase | UDP-N-acetyl-alpha-D-glucosamine(2-) ⇌ UDP-N-acetyl-D-mannosamine | cytosol | 5.1.3.14 | - | -
beta-1,4-N-acetylmannosaminyltransferase | UDP-N-acetyl-D-mannosamine + Undecaprenyl diphospho N-acetyl-glucosamine ⇌ N-Acetyl-beta-D-mannosaminyl-1,4-N-acetyl-D- glucosaminyldiphosphoundecaprenol + H+ + UDP | cytosol | - | - | -
UDP-N-Acetylglucosamine 4-Epimerase | UDP-N-acetyl-alpha-D-glucosamine(2-) ⇌ UDP-N-acetyl-D-galactosamine(2-) | cytosol | 5.1.3.2, 5.1.3.7 | - | -
UDP-N-acetylglucosamine 1-carboxyvinyltransferase (EC 2.5.1.7) | Phosphoenolpyruvate + UDP-N-acetyl-alpha-D-glucosamine(2-) ⇌ phosphate + UDP-N-acetyl-3-O-(1-carboxyvinyl)-D-glucosamine | cytosol | 2.5.1.7 | 6666666.58838.peg.959 or 6666666.58838.peg.1818 | -

Genes: 6666666.58838.peg.2182, 6666666.58838.peg.2183, 6666666.58838.peg.959, 6666666.58838.peg.1818, 6666666.58838.peg.2082